blankName (saracardoso/Metabolic_Models), a genome-scale metabolic model of Homo sapiens: subsystems with one or two reactions

- H+ + heptadecanoyl-CoA + NADPH + O2 → (10Z)-heptadecenoyl-CoA + 2 H2O + NADP+ in the cytosol. MAR02288 (EC 1.14.19.1), encoded by SCD or SCD5.
- H+ + heptadecanoyl-CoA + NADPH + O2 → 9-heptadecenoyl-CoA + 2 H2O + NADP+ in the cytosol. MAR02289 (EC 1.14.19.1), encoded by SCD or SCD5. Closed in the default model.
Subsystem: Fatty acid desaturation (odd-chain)

- H+ + lipoic acid + NADH → dihydrolipoate + NAD+ in the cytosol. MAR06397 (EC 1.8.1.4), encoded by DLD. Closed in the default model.
Subsystem: Lipoic acid metabolism

- 10 CoA + 10 H2O + 10 NAD+ + 10 O2 + tricosanoyl-CoA → 10 acetyl-CoA + 10 H+ + 10 H2O2 + 10 NADH + propanoyl-CoA in the peroxisome. MAR03056, no gene assigned. PMID 16756494. Closed in the default model.
Subsystem: Beta oxidation of odd-chain fatty acids (peroxisomal)

- 2 ATP + CO2 + H2O + NH4+ → 2 ADP + carbamoyl-phosphate + 3 H+ + Pi in the mitochondria. Carbon-Dioxide:Ammonia Ligase (ADP-Forming, Carbamate-Phosphorylating) (EC 6.3.4.16), encoded by CPS1. PMID 15897806, 175068, 2893372, 3886433, 4347313, 7248316. Closed in the default model.
- 4-aminobutanal → 1-pyrroline + H2O in the cytosol. RE0691C, no gene assigned. PMID 10047787, 7040832. Closed in the default model.
Subsystem: Urea cycle

- monodehydroascorbate → dehydroascorbic acid + H+ in the cytosol. RE2898C (EC 1.1.1.188), no gene assigned. PMID 11160563. Closed in the default model.
Subsystem: Vitamin C metabolism

- FAD + H2O → AMP + 2 H+ + FMN in the extracellular. FAD Diphosphatase, encoded by ENPP1.
Subsystem: Vitamin B2 metabolism

- H2O + CoA → Pi + dephospho-CoA in the extracellular. Lysosomal Acid Phosphorylase (CoA), no gene assigned. Closed in the default model.
Subsystem: CoA catabolism

- ATP + CoA + benzoate → AMP + PPi + Benzoyl Coenzyme A in the mitochondria. Benzoyl Coenzyme A Formation, no gene assigned. PMID 20849615, 23342949.
- glycine + Benzoyl Coenzyme A → CoA + H+ + hippurate in the mitochondria. Hippurate (Benzoylglycinate) Formation, no gene assigned. PMID 20849615, 23342949.
Subsystem: Hippurate metabolism